Fatty acid synthesis in Enterobacter hormaechei YT2 (part 1 of 2)
Subsystem of AGORA2 Enterobacter hormaechei YT2, a genome-scale metabolic model of Enterobacter hormaechei YT2, version 2.01. It holds 136 reactions and 13 genes.

1. 3-oxoacyl-[acyl-carrier-protein] synthase (n-C12:1) (3OAS121), EC 2.3.1.41
   cis-dec-3-enoyl-[acyl-carrier protein] (n-C10:1) + proton + Malonyl-[acyl-carrier protein] → 3-oxo-cis-dodec-5-enoyl-[acyl-carrier protein] + acyl carrier protein + Carbon dioxide  (cytosol)

2. 3-oxoacyl-[acyl-carrier-protein] synthase (n-C16:1) (3OAS161), EC 2.3.1.41
   proton + Malonyl-[acyl-carrier protein] + cis-tetradec-7-enoyl-[acyl-carrier protein] (n-C14:1) → 3-oxo-cis-palm-9-eoyl-[acyl-carrier protein] + acyl carrier protein + Carbon dioxide  (cytosol)

3. 3-oxoacyl-[acyl-carrier-protein] synthase (n-C18:1) (3OAS181), EC 2.3.1.41
   proton + cis-hexadec-9-enoyl-[acyl-carrier protein] (n-C16:1) + Malonyl-[acyl-carrier protein] → 3-oxo-cis-vacc-11-enoyl-[acyl-carrier protein] + acyl carrier protein + Carbon dioxide  (cytosol)

4. 2-methylpropionyl-ACPmalonyl-[acyl-carrier-protein] C-acyltransferase (decarboxylating) (3OAS2M3), EC 2.3.1.41
   2-methylpropionyl-ACP,isobutyryl-ACP + proton + Malonyl-[acyl-carrier protein] → 4-methyl-3-oxo-pentanoyl-ACP + acyl carrier protein + Carbon dioxide  (cytosol)
   Genes: (g.25881.CDS.3088) and (g.25881.CDS.3131)

5. 4-methyl-3-oxo-pentanoyl-ACPNADP+ oxidoreductase (3OAR4M5), EC 1.1.1.100
   4-methyl-3-oxo-pentanoyl-ACP + proton + Nicotinamide adenine dinucleotide phosphate - reduced ⇌ 4-methyl-3-hydroxy-pentanoyl-ACP + Nicotinamide adenine dinucleotide phosphate  (cytosol)
   Genes: g.25881.CDS.543 or g.25881.CDS.3316 or g.25881.CDS.638 or g.25881.CDS.1307

6. 3-methylbutanoyl-ACPmalonyl-[acyl-carrier-protein] C-acyltransferase (decarboxylating) (3OAS3M4), EC 2.3.1.41
   3-methylbutanoyl-ACP,isovaleryl-ACP + proton + Malonyl-[acyl-carrier protein] → 5-methyl-3-oxo-hexanoyl-ACP + acyl carrier protein + Carbon dioxide  (cytosol)
   Genes: (g.25881.CDS.3131) and (g.25881.CDS.3088)

7. 5-methyl-3-oxo-hexanoyl-ACPNADP+ oxidoreductase (3OAR5M6), EC 1.1.1.100
   5-methyl-3-oxo-hexanoyl-ACP + proton + Nicotinamide adenine dinucleotide phosphate - reduced ⇌ 5-methyl-3-hydroxy-hexanoyl-ACP + Nicotinamide adenine dinucleotide phosphate  (cytosol)
   Genes: g.25881.CDS.1307 or g.25881.CDS.638 or g.25881.CDS.543 or g.25881.CDS.3316

8. 5-methyl-3-hydroxy-hexanoyl-ACP hydro-lyase (3HAD5M6), EC 4.2.1.59
   5-methyl-3-hydroxy-hexanoyl-ACP → 5-methyl-trans-hex-2-enoyl-ACP + Water  (cytosol)

9. 5-methyl-trans-hex-2-enoyl-ACPNAD+ oxidoreductase (A-specific) (EAR5M6x), EC 1.3.1.9
   5-methyl-trans-hex-2-enoyl-ACP + proton + Nicotinamide adenine dinucleotide - reduced → 5-methyl-hexanoyl-ACP + Nicotinamide adenine dinucleotide  (cytosol)
   Genes: g.25881.CDS.1823

10. 5-methyl-hexanoyl-ACPmalonyl-[acyl-carrier-protein] C-acyltransferase (decarboxylating) (3OAS5M6), EC 2.3.1.41
   5-methyl-hexanoyl-ACP + proton + Malonyl-[acyl-carrier protein] → 7-methyl-3-oxo-octanoyl-ACP + acyl carrier protein + Carbon dioxide  (cytosol)
   Genes: (g.25881.CDS.3088) and (g.25881.CDS.3131)

11. 7-methyl-3-oxo-octanoyl-ACPNADP+ oxidoreductase (3OAR7M8), EC 1.1.1.100
   7-methyl-3-oxo-octanoyl-ACP + proton + Nicotinamide adenine dinucleotide phosphate - reduced ⇌ 7-methyl-3-hydroxy-octanoyl-ACP + Nicotinamide adenine dinucleotide phosphate  (cytosol)
   Genes: g.25881.CDS.1307 or g.25881.CDS.543 or g.25881.CDS.638 or g.25881.CDS.3316

12. 7-methyl-3-hydroxy-octanoyl-ACP hydro-lyase (3HAD7M8), EC 4.2.1.59
   7-methyl-3-hydroxy-octanoyl-ACP → 7-methyl-trans-oct-2-enoyl-ACP + Water  (cytosol)

13. 7-methyl-trans-oct-2-enoyl-ACPNAD+ oxidoreductase (A-specific) (EAR7M8x), EC 1.3.1.9
   7-methyl-trans-oct-2-enoyl-ACP + proton + Nicotinamide adenine dinucleotide - reduced → 7-methyl-octanoyl-ACP + Nicotinamide adenine dinucleotide  (cytosol)
   Genes: g.25881.CDS.1823

14. 7-methyl-octanoyl-ACPmalonyl-[acyl-carrier-protein] C-acyltransferase (decarboxylating) (3OAS7M8), EC 2.3.1.41
   7-methyl-octanoyl-ACP + proton + Malonyl-[acyl-carrier protein] → 9-methyl-3-oxo-decanoyl-ACP + acyl carrier protein + Carbon dioxide  (cytosol)
   Genes: (g.25881.CDS.3088) and (g.25881.CDS.3131)

15. 9-methyl-3-oxo-decanoyl-ACPNADP+ oxidoreductase (3OAR9M10), EC 1.1.1.100
   9-methyl-3-oxo-decanoyl-ACP + proton + Nicotinamide adenine dinucleotide phosphate - reduced ⇌ 9-methyl-3-hydroxy-decanoyl-ACP + Nicotinamide adenine dinucleotide phosphate  (cytosol)
   Genes: g.25881.CDS.543 or g.25881.CDS.3316 or g.25881.CDS.638 or g.25881.CDS.1307

16. 9-methyl-3-hydroxy-decanoyl-ACP hydro-lyase (3HAD9M10), EC 4.2.1.59
   9-methyl-3-hydroxy-decanoyl-ACP → 9-methyl-trans-dec-2-enoyl-ACP + Water  (cytosol)

17. 9-methyl-trans-dec-2-enoyl-ACPNAD+ oxidoreductase (A-specific) (EAR9M10x), EC 1.3.1.9
   9-methyl-trans-dec-2-enoyl-ACP + proton + Nicotinamide adenine dinucleotide - reduced → 9-methyl-decanoyl-ACP + Nicotinamide adenine dinucleotide  (cytosol)
   Genes: g.25881.CDS.1823

18. 9-methyl-decanoyl-ACPmalonyl-[acyl-carrier-protein] C-acyltransferase (decarboxylating) (3OAS9M10), EC 2.3.1.41
   9-methyl-decanoyl-ACP + proton + Malonyl-[acyl-carrier protein] → 11-methyl-3-oxo-dodecanoyl-ACP + acyl carrier protein + Carbon dioxide  (cytosol)
   Genes: (g.25881.CDS.3131) and (g.25881.CDS.3088)

19. 11-methyl-3-oxo-dodecanoyl-ACPNADP+ oxidoreductase (3OAR11M12), EC 1.1.1.100
   11-methyl-3-oxo-dodecanoyl-ACP + proton + Nicotinamide adenine dinucleotide phosphate - reduced ⇌ 11-methyl-3-hydroxy-dodecanoyl-ACP + Nicotinamide adenine dinucleotide phosphate  (cytosol)
   Genes: g.25881.CDS.1307 or g.25881.CDS.3316 or g.25881.CDS.543 or g.25881.CDS.638

20. 11-methyl-3-hydroxy-dodecanoyl-ACP hydro-lyase (3HAD11M12), EC 4.2.1.59
   11-methyl-3-hydroxy-dodecanoyl-ACP → 11-methyl-trans-dodec-2-enoyl-ACP + Water  (cytosol)

21. 11-methyl-trans-dodec-2-enoyl-ACPNAD+ oxidoreductase (A-specific) (EAR11M12x), EC 1.3.1.9
   11-methyl-trans-dodec-2-enoyl-ACP + proton + Nicotinamide adenine dinucleotide - reduced → 11-methyl-dodecanoyl-ACP + Nicotinamide adenine dinucleotide  (cytosol)
   Genes: g.25881.CDS.1823

22. 11-methyl-dodecanoyl-ACPmalonyl-[acyl-carrier-protein] C-acyltransferase (decarboxylating) (3OAS11M12), EC 2.3.1.41
   11-methyl-dodecanoyl-ACP + proton + Malonyl-[acyl-carrier protein] → 13-methyl-3-oxo-tetra-decanoyl-ACP + acyl carrier protein + Carbon dioxide  (cytosol)
   Genes: (g.25881.CDS.3131) and (g.25881.CDS.3088)

23. 13-methyl-3-oxo-tetra-decanoyl-ACPNADP+ oxidoreductase (3OAR13M14), EC 1.1.1.100
   13-methyl-3-oxo-tetra-decanoyl-ACP + proton + Nicotinamide adenine dinucleotide phosphate - reduced ⇌ 13-methyl-3-hydroxy-tetra-decanoyl-ACP + Nicotinamide adenine dinucleotide phosphate  (cytosol)
   Genes: g.25881.CDS.1307 or g.25881.CDS.543 or g.25881.CDS.638 or g.25881.CDS.3316

24. 13-methyl-3-hydroxy-tetra-decanoyl-ACP hydro-lyase (3HAD13M14), EC 4.2.1.59
   13-methyl-3-hydroxy-tetra-decanoyl-ACP → 13-methyl-trans-tetra-dec-2-enoyl-ACP + Water  (cytosol)

25. 13-methyl-trans-tetra-dec-2-enoyl-ACPNAD+ oxidoreductase (A-specific) (EAR13M14x), EC 1.3.1.9
   13-methyl-trans-tetra-dec-2-enoyl-ACP + proton + Nicotinamide adenine dinucleotide - reduced → 13-methyl-tetra-decanoyl-ACP + Nicotinamide adenine dinucleotide  (cytosol)
   Genes: g.25881.CDS.1823

26. 13-methyl-tetra-decanoyl-ACPmalonyl-[acyl-carrier-protein] C-acyltransferase (decarboxylating) (3OAS13M14), EC 2.3.1.41
   13-methyl-tetra-decanoyl-ACP + proton + Malonyl-[acyl-carrier protein] → 15-methyl-3-oxo-hexa-decanoyl-ACP + acyl carrier protein + Carbon dioxide  (cytosol)
   Genes: (g.25881.CDS.3088) and (g.25881.CDS.3131)

27. 15-methyl-3-oxo-hexa-decanoyl-ACPNADP+ oxidoreductase (3OAR15M16), EC 1.1.1.100
   15-methyl-3-oxo-hexa-decanoyl-ACP + proton + Nicotinamide adenine dinucleotide phosphate - reduced ⇌ 15-methyl-3-hydroxy-hexa-decanoyl-ACP + Nicotinamide adenine dinucleotide phosphate  (cytosol)
   Genes: g.25881.CDS.3316 or g.25881.CDS.543 or g.25881.CDS.638 or g.25881.CDS.1307

28. 15-methyl-3-hydroxy-hexa-decanoyl-ACP hydro-lyase (3HAD15M16), EC 4.2.1.59
   15-methyl-3-hydroxy-hexa-decanoyl-ACP → 15-methyl-trans-hexa-dec-2-enoyl-ACP + Water  (cytosol)

29. 15-methyl-trans-hexa-dec-2-enoyl-ACPNAD+ oxidoreductase (A-specific) (EAR15M16x), EC 1.3.1.9
   15-methyl-trans-hexa-dec-2-enoyl-ACP + proton + Nicotinamide adenine dinucleotide - reduced → 15-methyl-hexa-decanoyl-ACP + Nicotinamide adenine dinucleotide  (cytosol)
   Genes: g.25881.CDS.1823

30. 4-methyl-3-oxo-hexanoyl-ACPmalonyl-[acyl-carrier-protein] C-acyltransferase (decarboxylating) (3OAS4M3O6), EC 2.3.1.41
   2-methylbutanoyl-ACP,2-methylbutyryl-ACP + proton + Malonyl-[acyl-carrier protein] → 4-methyl-3-oxo-hexanoyl-ACP + acyl carrier protein + Carbon dioxide  (cytosol)
   Genes: (g.25881.CDS.3131) and (g.25881.CDS.3088)

31. 4-methyl-3-oxo-hexanoyl-ACPNADP+ oxidoreductase (3OAR4M6), EC 1.1.1.100
   4-methyl-3-oxo-hexanoyl-ACP + proton + Nicotinamide adenine dinucleotide phosphate - reduced ⇌ 4-methyl-3-hydroxy-hexanoyl-ACP + Nicotinamide adenine dinucleotide phosphate  (cytosol)
   Genes: g.25881.CDS.1307 or g.25881.CDS.543 or g.25881.CDS.3316 or g.25881.CDS.638

32. 4-methyl-3-hydroxy-hexanoyl-ACP hydro-lyase (3HAD4M6), EC 4.2.1.59
   4-methyl-3-hydroxy-hexanoyl-ACP → 4-methyl-trans-hex-2-enoyl-ACP + Water  (cytosol)

33. 4-methyl-trans-hex-2-enoyl-ACPNAD+ oxidoreductase (A-specific) (EAR4M6x), EC 1.3.1.9
   4-methyl-trans-hex-2-enoyl-ACP + proton + Nicotinamide adenine dinucleotide - reduced → 4-methyl-hexanoyl-ACP + Nicotinamide adenine dinucleotide  (cytosol)
   Genes: g.25881.CDS.1823

34. 4-methyl-hexanoyl-ACPmalonyl-[acyl-carrier-protein] C-acyltransferase (decarboxylating) (3OAS4M6), EC 2.3.1.41
   4-methyl-hexanoyl-ACP + proton + Malonyl-[acyl-carrier protein] → 6-methyl-3-oxo-octanoyl-ACP + acyl carrier protein + Carbon dioxide  (cytosol)
   Genes: (g.25881.CDS.3088) and (g.25881.CDS.3131)

35. 6-methyl-3-oxo-octanoyl-ACPNADP+ oxidoreductase (3OAR6M8), EC 1.1.1.100
   6-methyl-3-oxo-octanoyl-ACP + proton + Nicotinamide adenine dinucleotide phosphate - reduced ⇌ 6-methyl-3-hydroxy-octanoyl-ACP + Nicotinamide adenine dinucleotide phosphate  (cytosol)
   Genes: g.25881.CDS.1307 or g.25881.CDS.638 or g.25881.CDS.543 or g.25881.CDS.3316

36. 6-methyl-3-hydroxy-octanoyl-ACP hydro-lyase (3HAD6M8), EC 4.2.1.59
   6-methyl-3-hydroxy-octanoyl-ACP → 6-methyl-trans-oct-2-enoyl-ACP + Water  (cytosol)

37. 6-methyl-trans-oct-2-enoyl-ACPNAD+ oxidoreductase (A-specific) (EAR6M8x), EC 1.3.1.9
   6-methyl-trans-oct-2-enoyl-ACP + proton + Nicotinamide adenine dinucleotide - reduced → 6-methyl-octanoyl-ACP + Nicotinamide adenine dinucleotide  (cytosol)
   Genes: g.25881.CDS.1823

38. 6-methyl-octanoyl-ACPmalonyl-[acyl-carrier-protein] C-acyltransferase (decarboxylating) (3OAS6M8), EC 2.3.1.41
   6-methyl-octanoyl-ACP + proton + Malonyl-[acyl-carrier protein] → 8-methyl-3-oxo-decanoyl-ACP + acyl carrier protein + Carbon dioxide  (cytosol)
   Genes: (g.25881.CDS.3131) and (g.25881.CDS.3088)

39. 8-methyl-3-oxo-decanoyl-ACPNADP+ oxidoreductase (3OAR8M10), EC 1.1.1.100
   8-methyl-3-oxo-decanoyl-ACP + proton + Nicotinamide adenine dinucleotide phosphate - reduced ⇌ 8-methyl-3-hydroxy-decanoyl-ACP + Nicotinamide adenine dinucleotide phosphate  (cytosol)
   Genes: g.25881.CDS.1307 or g.25881.CDS.543 or g.25881.CDS.3316 or g.25881.CDS.638

40. 8-methyl-3-hydroxy-decanoyl-ACP hydro-lyase (3HAD8M10), EC 4.2.1.59
   8-methyl-3-hydroxy-decanoyl-ACP → 8-methyl-trans-dec-2-enoyl-ACP + Water  (cytosol)

41. 8-methyl-trans-dec-2-enoyl-ACPNAD+ oxidoreductase (A-specific) (EAR8M10x), EC 1.3.1.9
   8-methyl-trans-dec-2-enoyl-ACP + proton + Nicotinamide adenine dinucleotide - reduced → 8-methyl-decanoyl-ACP + Nicotinamide adenine dinucleotide  (cytosol)
   Genes: g.25881.CDS.1823

42. 8-methyl-decanoyl-ACPmalonyl-[acyl-carrier-protein] C-acyltransferase (decarboxylating) (3OAS8M10), EC 2.3.1.41
   8-methyl-decanoyl-ACP + proton + Malonyl-[acyl-carrier protein] → 10-methyl-3-oxo-dodecanoyl-ACP + acyl carrier protein + Carbon dioxide  (cytosol)
   Genes: (g.25881.CDS.3131) and (g.25881.CDS.3088)

43. 10-methyl-3-oxo-dodecanoyl-ACPNADP+ oxidoreductase (3OAR10M12), EC 1.1.1.100
   10-methyl-3-oxo-dodecanoyl-ACP + proton + Nicotinamide adenine dinucleotide phosphate - reduced ⇌ 10-methyl-3-hydroxy-dodecanoyl-ACP + Nicotinamide adenine dinucleotide phosphate  (cytosol)
   Genes: g.25881.CDS.543 or g.25881.CDS.638 or g.25881.CDS.3316 or g.25881.CDS.1307

44. 10-methyl-3-hydroxy-dodecanoyl-ACP hydro-lyase (3HAD10M12), EC 4.2.1.59
   10-methyl-3-hydroxy-dodecanoyl-ACP → 10-methyl-trans-dodec-2-enoyl-ACP + Water  (cytosol)

45. 10-methyl-trans-dodec-2-enoyl-ACPNAD+ oxidoreductase (A-specific) (EAR10M12x), EC 1.3.1.9
   10-methyl-trans-dodec-2-enoyl-ACP + proton + Nicotinamide adenine dinucleotide - reduced → 10-methyl-dodecanoyl-ACP + Nicotinamide adenine dinucleotide  (cytosol)
   Genes: g.25881.CDS.1823

46. 10-methyl-dodecanoyl-ACPmalonyl-[acyl-carrier-protein] C-acyltransferase (decarboxylating) (3OAS10M12), EC 2.3.1.41
   10-methyl-dodecanoyl-ACP + proton + Malonyl-[acyl-carrier protein] → 12-methyl-3-oxo-tetra-decanoyl-ACP + acyl carrier protein + Carbon dioxide  (cytosol)
   Genes: (g.25881.CDS.3131) and (g.25881.CDS.3088)

47. 12-methyl-3-oxo-tetra-decanoyl-ACPNADP+ oxidoreductase (3OAR12M14), EC 1.1.1.100
   12-methyl-3-oxo-tetra-decanoyl-ACP + proton + Nicotinamide adenine dinucleotide phosphate - reduced ⇌ 12-methyl-3-hydroxy-tetra-decanoyl-ACP + Nicotinamide adenine dinucleotide phosphate  (cytosol)
   Genes: g.25881.CDS.543 or g.25881.CDS.638 or g.25881.CDS.3316 or g.25881.CDS.1307

48. 12-methyl-3-hydroxy-tetra-decanoyl-ACP hydro-lyase (3HAD12M14), EC 4.2.1.59
   12-methyl-3-hydroxy-tetra-decanoyl-ACP → 12-methyl-trans-tetra-dec-2-enoyl-ACP + Water  (cytosol)

49. 12-methyl-trans-tetra-dec-2-enoyl-ACPNAD+ oxidoreductase (A-specific) (EAR12M14x), EC 1.3.1.9
   12-methyl-trans-tetra-dec-2-enoyl-ACP + proton + Nicotinamide adenine dinucleotide - reduced → 12-methyl-tetra-decanoyl-ACP + Nicotinamide adenine dinucleotide  (cytosol)
   Genes: g.25881.CDS.1823

50. 12-methyl-tetra-decanoyl-ACPmalonyl-[acyl-carrier-protein] C-acyltransferase (decarboxylating) (3OAS12M14), EC 2.3.1.41
   12-methyl-tetra-decanoyl-ACP + proton + Malonyl-[acyl-carrier protein] → 14-methyl-3-oxo-hexa-decanoyl-ACP + acyl carrier protein + Carbon dioxide  (cytosol)
   Genes: (g.25881.CDS.3131) and (g.25881.CDS.3088)

51. 14-methyl-3-oxo-hexa-decanoyl-ACPNADP+ oxidoreductase (3OAR14M16), EC 1.1.1.100
   14-methyl-3-oxo-hexa-decanoyl-ACP + proton + Nicotinamide adenine dinucleotide phosphate - reduced ⇌ 14-methyl-3-hydroxy-hexa-decanoyl-ACP + Nicotinamide adenine dinucleotide phosphate  (cytosol)
   Genes: g.25881.CDS.1307 or g.25881.CDS.3316 or g.25881.CDS.543 or g.25881.CDS.638

52. 14-methyl-3-hydroxy-hexa-decanoyl-ACP hydro-lyase (3HAD14M16), EC 4.2.1.59
   14-methyl-3-hydroxy-hexa-decanoyl-ACP → 14-methyl-trans-hexa-dec-2-enoyl-ACP + Water  (cytosol)

53. 14-methyl-trans-hexa-dec-2-enoyl-ACPNAD+ oxidoreductase (A-specific) (EAR14M16x), EC 1.3.1.9
   14-methyl-trans-hexa-dec-2-enoyl-ACP + proton + Nicotinamide adenine dinucleotide - reduced → 14-methyl-hexa-decanoyl-ACP + Nicotinamide adenine dinucleotide  (cytosol)
   Genes: g.25881.CDS.1823

54. 10-methyl-trans-undec-2-enoyl-ACPNAD+ oxidoreductase (A-specific) (EAR10M11x), EC 1.3.1.9
   10-methyl-trans-undec-2-enoyl-ACP + proton + Nicotinamide adenine dinucleotide - reduced → 10-methyl-undecanoyl-ACP + Nicotinamide adenine dinucleotide  (cytosol)
   Genes: g.25881.CDS.1823

55. 10-methyl-undecanoyl-ACPmalonyl-[acyl-carrier-protein] C-acyltransferase (decarboxylating) (3OAS10M11), EC 2.3.1.41
   10-methyl-undecanoyl-ACP + proton + Malonyl-[acyl-carrier protein] → 12-methyl-3-oxo-tridecanoyl-ACP + acyl carrier protein + Carbon dioxide  (cytosol)
   Genes: (g.25881.CDS.3088) and (g.25881.CDS.3131)

56. 12-methyl-3-oxo-tridecanoyl-ACPNADP+ oxidoreductase (3OAR12M13), EC 1.1.1.100
   12-methyl-3-oxo-tridecanoyl-ACP + proton + Nicotinamide adenine dinucleotide phosphate - reduced ⇌ 12-methyl-3-hydroxy-tridecanoyl-ACP + Nicotinamide adenine dinucleotide phosphate  (cytosol)
   Genes: g.25881.CDS.1307 or g.25881.CDS.543 or g.25881.CDS.638 or g.25881.CDS.3316

57. enoyl-[acyl-carrier-protein] reductase (NADH) (n-C12:1) (EAR121x), EC 1.3.1.9
   proton + Nicotinamide adenine dinucleotide - reduced + trans-3-cis-5-dodecenoyl-[acyl-carrier protein] → cis-dodec-5-enoyl-[acyl-carrier protein] (n-C12:1) + Nicotinamide adenine dinucleotide  (cytosol)

58. 3-oxoacyl-[acyl-carrier-protein] synthase (n-C14:1) (3OAS141), EC 2.3.1.41
   cis-dodec-5-enoyl-[acyl-carrier protein] (n-C12:1) + proton + Malonyl-[acyl-carrier protein] → 3-oxo-cis-myristol-7-eoyl-[acyl-carrier protein] + acyl carrier protein + Carbon dioxide  (cytosol)

59. 12-methyl-trans-tridec-2-enoyl-ACPNAD+ oxidoreductase (A-specific) (EAR12M13x), EC 1.3.1.9
   12-methyl-trans-tridec-2-enoyl-ACP + proton + Nicotinamide adenine dinucleotide - reduced → 12-methyl-tridecanoyl-ACP + Nicotinamide adenine dinucleotide  (cytosol)
   Genes: g.25881.CDS.1823

60. 12-methyl-tridecanoyl-ACPmalonyl-[acyl-carrier-protein] C-acyltransferase (decarboxylating) (3OAS12M13), EC 2.3.1.41
   12-methyl-tridecanoyl-ACP + proton + Malonyl-[acyl-carrier protein] → 14-methyl-3-oxo-pentadecanoyl-ACP + acyl carrier protein + Carbon dioxide  (cytosol)
   Genes: (g.25881.CDS.3131) and (g.25881.CDS.3088)

61. 14-methyl-3-oxo-pentadecanoyl-ACPNADP+ oxidoreductase (3OAR14M15), EC 1.1.1.100
   14-methyl-3-oxo-pentadecanoyl-ACP + proton + Nicotinamide adenine dinucleotide phosphate - reduced ⇌ 14-methyl-3-hydroxy-pentadecanoyl-ACP + Nicotinamide adenine dinucleotide phosphate  (cytosol)
   Genes: g.25881.CDS.3316 or g.25881.CDS.543 or g.25881.CDS.638 or g.25881.CDS.1307

62. 14-methyl-trans-pentadec-2-enoyl-ACPNAD+ oxidoreductase (A-specific) (EAR14M15x), EC 1.3.1.9
   14-methyl-trans-pentadec-2-enoyl-ACP + proton + Nicotinamide adenine dinucleotide - reduced → 14-methyl-pentadecanoyl-ACP + Nicotinamide adenine dinucleotide  (cytosol)
   Genes: g.25881.CDS.1823

63. 4-methyl-trans-pent-2-enoyl-ACPNAD+ oxidoreductase (A-specific) (EAR4M5x), EC 1.3.1.9
   4-methyl-trans-pent-2-enoyl-ACP + proton + Nicotinamide adenine dinucleotide - reduced → 4-methyl-pentanoyl-ACP + Nicotinamide adenine dinucleotide  (cytosol)
   Genes: g.25881.CDS.1823

64. 4-methyl-pentanoyl-ACPmalonyl-[acyl-carrier-protein] C-acyltransferase (decarboxylating) (3OAS4M5), EC 2.3.1.41
   4-methyl-pentanoyl-ACP + proton + Malonyl-[acyl-carrier protein] → 6-methyl-3-oxo-heptanoyl-ACP + acyl carrier protein + Carbon dioxide  (cytosol)
   Genes: (g.25881.CDS.3131) and (g.25881.CDS.3088)

65. 6-methyl-3-oxo-heptanoyl-ACPNADP+ oxidoreductase (3OAR6M7), EC 1.1.1.100
   6-methyl-3-oxo-heptanoyl-ACP + proton + Nicotinamide adenine dinucleotide phosphate - reduced ⇌ 6-methyl-3-hydroxy-heptanoyl-ACP + Nicotinamide adenine dinucleotide phosphate  (cytosol)
   Genes: g.25881.CDS.1307 or g.25881.CDS.638 or g.25881.CDS.543 or g.25881.CDS.3316

66. 6-methyl-trans-hept-2-enoyl-ACPNAD+ oxidoreductase (A-specific) (EAR6M7x), EC 1.3.1.9
   6-methyl-trans-hept-2-enoyl-ACP + proton + Nicotinamide adenine dinucleotide - reduced → 6-methyl-heptanoyl-ACP + Nicotinamide adenine dinucleotide  (cytosol)
   Genes: g.25881.CDS.1823

67. 6-methyl-heptanoyl-ACPmalonyl-[acyl-carrier-protein] C-acyltransferase (decarboxylating) (3OAS6M7), EC 2.3.1.41
   6-methyl-heptanoyl-ACP + proton + Malonyl-[acyl-carrier protein] → 8-methyl-3-oxo-nonanoyl-ACP + acyl carrier protein + Carbon dioxide  (cytosol)
   Genes: (g.25881.CDS.3131) and (g.25881.CDS.3088)